Astrocyte with PAP GSMM (SchroederLabWSU/ecMMU1868-TPS): Transport, mitochondrial (part 5 of 9)
Organism: Mus musculus
1583 reactions and 54 genes.

- 5Z,8Z,11Z-Eicosatrienoylcarnitine [mitochondrion] + L-Carnitine [cytoplasm] + 5.36892 prot_Q7TPW6 [cytoplasm] -> 5Z,8Z,11Z-Eicosatrienoylcarnitine [cytoplasm] + L-Carnitine [mitochondrion]. HMR 2695 (reversible), encoded by Slc25a20.
- 5Z,8Z,11Z-Eicosatrienoylcarnitine [cytoplasm] + L-Carnitine [mitochondrion] + 0.415778 prot_Q8BL03 [cytoplasm] -> 5Z,8Z,11Z-Eicosatrienoylcarnitine [mitochondrion] + L-Carnitine [cytoplasm]. HMR 2695, encoded by Slc25a29.
- 5Z,8Z,11Z-Eicosatrienoylcarnitine [mitochondrion] + L-Carnitine [cytoplasm] + 0.415778 prot_Q8BL03 [cytoplasm] -> 5Z,8Z,11Z-Eicosatrienoylcarnitine [cytoplasm] + L-Carnitine [mitochondrion]. HMR 2695 (reversible), encoded by Slc25a29.
- 5Z,8Z,11Z-Eicosatrienoyl Coenzyme A [mitochondrion] + L-Carnitine [mitochondrion] + 0.195369 prot_H7BX88 [cytoplasm] -> 5Z,8Z,11Z-Eicosatrienoylcarnitine [mitochondrion] + CoA [mitochondrion]. Carnitine O-Acetyltransferase, encoded by Crat.
- 5Z,8Z,11Z-Eicosatrienoylcarnitine [mitochondrion] + CoA [mitochondrion] + 0.195369 prot_H7BX88 [cytoplasm] -> 5Z,8Z,11Z-Eicosatrienoyl Coenzyme A [mitochondrion] + L-Carnitine [mitochondrion]. Carnitine O-Acetyltransferase (reversible), encoded by Crat.
- 5Z,8Z,11Z-Eicosatrienoyl Coenzyme A [mitochondrion] + L-Carnitine [mitochondrion] + 0.0132414 prot_A2A8E7 [cytoplasm] -> 5Z,8Z,11Z-Eicosatrienoylcarnitine [mitochondrion] + CoA [mitochondrion]. Carnitine O-Acetyltransferase, encoded by Cpt2.
- 5Z,8Z,11Z-Eicosatrienoylcarnitine [mitochondrion] + CoA [mitochondrion] + 0.0132414 prot_A2A8E7 [cytoplasm] -> 5Z,8Z,11Z-Eicosatrienoyl Coenzyme A [mitochondrion] + L-Carnitine [mitochondrion]. Carnitine O-Acetyltransferase (reversible), encoded by Cpt2.
- Heneicosanoylcarnitine [cytoplasm] + L-Carnitine [mitochondrion] + 7.81775 prot_Q8VCA0 [cytoplasm] -> Heneicosanoylcarnitine [mitochondrion] + L-Carnitine [cytoplasm]. HMR 2700 (reversible), encoded by Slc22a19.
- Heneicosanoylcarnitine [mitochondrion] + L-Carnitine [cytoplasm] + 7.81775 prot_Q8VCA0 [cytoplasm] -> Heneicosanoylcarnitine [cytoplasm] + L-Carnitine [mitochondrion]. HMR 2700, encoded by Slc22a19.
- Heneicosanoylcarnitine [cytoplasm] + L-Carnitine [mitochondrion] + 4.52644 prot_Q9Z306 [cytoplasm] -> Heneicosanoylcarnitine [mitochondrion] + L-Carnitine [cytoplasm]. HMR 2700 (reversible), encoded by Slc22a4.
- Heneicosanoylcarnitine [mitochondrion] + L-Carnitine [cytoplasm] + 4.52644 prot_Q9Z306 [cytoplasm] -> Heneicosanoylcarnitine [cytoplasm] + L-Carnitine [mitochondrion]. HMR 2700, encoded by Slc22a4.
- Heneicosanoylcarnitine [cytoplasm] + L-Carnitine [mitochondrion] + 3.09369 prot_Q810T7 [cytoplasm] -> Heneicosanoylcarnitine [mitochondrion] + L-Carnitine [cytoplasm]. HMR 2700 (reversible), encoded by Slc22a30.
- Heneicosanoylcarnitine [mitochondrion] + L-Carnitine [cytoplasm] + 3.09369 prot_Q810T7 [cytoplasm] -> Heneicosanoylcarnitine [cytoplasm] + L-Carnitine [mitochondrion]. HMR 2700, encoded by Slc22a30.
- Heneicosanoylcarnitine [cytoplasm] + L-Carnitine [mitochondrion] + 13.5719 prot_Q8VDE6 [cytoplasm] -> Heneicosanoylcarnitine [mitochondrion] + L-Carnitine [cytoplasm]. HMR 2700 (reversible), encoded by Slc22a26.
- Heneicosanoylcarnitine [mitochondrion] + L-Carnitine [cytoplasm] + 13.5719 prot_Q8VDE6 [cytoplasm] -> Heneicosanoylcarnitine [cytoplasm] + L-Carnitine [mitochondrion]. HMR 2700, encoded by Slc22a26.
- Heneicosanoylcarnitine [cytoplasm] + L-Carnitine [mitochondrion] + 1.24268 prot_Q8BWE8 [cytoplasm] -> Heneicosanoylcarnitine [mitochondrion] + L-Carnitine [cytoplasm]. HMR 2700 (reversible), encoded by Slc22a28.
- Heneicosanoylcarnitine [mitochondrion] + L-Carnitine [cytoplasm] + 1.24268 prot_Q8BWE8 [cytoplasm] -> Heneicosanoylcarnitine [cytoplasm] + L-Carnitine [mitochondrion]. HMR 2700, encoded by Slc22a28.
- Heneicosanoylcarnitine [cytoplasm] + L-Carnitine [mitochondrion] + 3.94468 prot_Q76M72 [cytoplasm] -> Heneicosanoylcarnitine [mitochondrion] + L-Carnitine [cytoplasm]. HMR 2700 (reversible), encoded by Slc22a27.
- Heneicosanoylcarnitine [mitochondrion] + L-Carnitine [cytoplasm] + 3.94468 prot_Q76M72 [cytoplasm] -> Heneicosanoylcarnitine [cytoplasm] + L-Carnitine [mitochondrion]. HMR 2700, encoded by Slc22a27.
- Heneicosanoylcarnitine [cytoplasm] + L-Carnitine [mitochondrion] + 1.49338 prot_A0JNU1 [cytoplasm] -> Heneicosanoylcarnitine [mitochondrion] + L-Carnitine [cytoplasm]. HMR 2700 (reversible), encoded by Slc22a29.
- Heneicosanoylcarnitine [mitochondrion] + L-Carnitine [cytoplasm] + 1.49338 prot_A0JNU1 [cytoplasm] -> Heneicosanoylcarnitine [cytoplasm] + L-Carnitine [mitochondrion]. HMR 2700, encoded by Slc22a29.
- Heneicosanoylcarnitine [cytoplasm] + L-Carnitine [mitochondrion] + 25.5549 prot_A0A3B2WB35 [cytoplasm] -> Heneicosanoylcarnitine [mitochondrion] + L-Carnitine [cytoplasm]. HMR 2700 (reversible), encoded by Slc22a1.
- Heneicosanoylcarnitine [mitochondrion] + L-Carnitine [cytoplasm] + 25.5549 prot_A0A3B2WB35 [cytoplasm] -> Heneicosanoylcarnitine [cytoplasm] + L-Carnitine [mitochondrion]. HMR 2700, encoded by Slc22a1.
- Heneicosanoylcarnitine [cytoplasm] + L-Carnitine [mitochondrion] + 5.36892 prot_Q7TPW6 [cytoplasm] -> Heneicosanoylcarnitine [mitochondrion] + L-Carnitine [cytoplasm]. HMR 2700 (reversible), encoded by Slc25a20.
- Heneicosanoylcarnitine [mitochondrion] + L-Carnitine [cytoplasm] + 5.36892 prot_Q7TPW6 [cytoplasm] -> Heneicosanoylcarnitine [cytoplasm] + L-Carnitine [mitochondrion]. HMR 2700, encoded by Slc25a20.
- Heneicosanoylcarnitine [cytoplasm] + L-Carnitine [mitochondrion] + 0.415778 prot_Q8BL03 [cytoplasm] -> Heneicosanoylcarnitine [mitochondrion] + L-Carnitine [cytoplasm]. HMR 2700 (reversible), encoded by Slc25a29.
- Heneicosanoylcarnitine [mitochondrion] + L-Carnitine [cytoplasm] + 0.415778 prot_Q8BL03 [cytoplasm] -> Heneicosanoylcarnitine [cytoplasm] + L-Carnitine [mitochondrion]. HMR 2700, encoded by Slc25a29.
- Heneicosanoyl Coenzyme A [mitochondrion] + L-Carnitine [mitochondrion] + 0.195369 prot_H7BX88 [cytoplasm] -> Heneicosanoylcarnitine [mitochondrion] + CoA [mitochondrion]. Carnitine O-Acetyltransferase (reversible), encoded by Crat.
- Heneicosanoylcarnitine [mitochondrion] + CoA [mitochondrion] + 0.195369 prot_H7BX88 [cytoplasm] -> Heneicosanoyl Coenzyme A [mitochondrion] + L-Carnitine [mitochondrion]. Carnitine O-Acetyltransferase, encoded by Crat.
- Heneicosanoyl Coenzyme A [mitochondrion] + L-Carnitine [mitochondrion] + 0.0132414 prot_A2A8E7 [cytoplasm] -> Heneicosanoylcarnitine [mitochondrion] + CoA [mitochondrion]. Carnitine O-Acetyltransferase (reversible), encoded by Cpt2.
- Heneicosanoylcarnitine [mitochondrion] + CoA [mitochondrion] + 0.0132414 prot_A2A8E7 [cytoplasm] -> Heneicosanoyl Coenzyme A [mitochondrion] + L-Carnitine [mitochondrion]. Carnitine O-Acetyltransferase, encoded by Cpt2.
- Docosanoylcarnitine [cytoplasm] + L-Carnitine [mitochondrion] + 7.80836 prot_Q8VCA0 [cytoplasm] -> Docosanoylcarnitine [mitochondrion] + L-Carnitine [cytoplasm]. HMR 2703 (reversible), encoded by Slc22a19.
- Docosanoylcarnitine [mitochondrion] + L-Carnitine [cytoplasm] + 7.80836 prot_Q8VCA0 [cytoplasm] -> Docosanoylcarnitine [cytoplasm] + L-Carnitine [mitochondrion]. HMR 2703, encoded by Slc22a19.
- Docosanoylcarnitine [cytoplasm] + L-Carnitine [mitochondrion] + 4.52644 prot_Q9Z306 [cytoplasm] -> Docosanoylcarnitine [mitochondrion] + L-Carnitine [cytoplasm]. HMR 2703 (reversible), encoded by Slc22a4.
- Docosanoylcarnitine [mitochondrion] + L-Carnitine [cytoplasm] + 4.52644 prot_Q9Z306 [cytoplasm] -> Docosanoylcarnitine [cytoplasm] + L-Carnitine [mitochondrion]. HMR 2703, encoded by Slc22a4.
- Docosanoylcarnitine [cytoplasm] + L-Carnitine [mitochondrion] + 2.64639 prot_Q810T7 [cytoplasm] -> Docosanoylcarnitine [mitochondrion] + L-Carnitine [cytoplasm]. HMR 2703 (reversible), encoded by Slc22a30.
- Docosanoylcarnitine [mitochondrion] + L-Carnitine [cytoplasm] + 2.64639 prot_Q810T7 [cytoplasm] -> Docosanoylcarnitine [cytoplasm] + L-Carnitine [mitochondrion]. HMR 2703, encoded by Slc22a30.
- Docosanoylcarnitine [cytoplasm] + L-Carnitine [mitochondrion] + 12.543 prot_Q8VDE6 [cytoplasm] -> Docosanoylcarnitine [mitochondrion] + L-Carnitine [cytoplasm]. HMR 2703 (reversible), encoded by Slc22a26.
- Docosanoylcarnitine [mitochondrion] + L-Carnitine [cytoplasm] + 12.543 prot_Q8VDE6 [cytoplasm] -> Docosanoylcarnitine [cytoplasm] + L-Carnitine [mitochondrion]. HMR 2703, encoded by Slc22a26.
- Docosanoylcarnitine [cytoplasm] + L-Carnitine [mitochondrion] + 1.24268 prot_Q8BWE8 [cytoplasm] -> Docosanoylcarnitine [mitochondrion] + L-Carnitine [cytoplasm]. HMR 2703 (reversible), encoded by Slc22a28.
- Docosanoylcarnitine [mitochondrion] + L-Carnitine [cytoplasm] + 1.24268 prot_Q8BWE8 [cytoplasm] -> Docosanoylcarnitine [cytoplasm] + L-Carnitine [mitochondrion]. HMR 2703, encoded by Slc22a28.
- Docosanoylcarnitine [cytoplasm] + L-Carnitine [mitochondrion] + 3.36438 prot_Q76M72 [cytoplasm] -> Docosanoylcarnitine [mitochondrion] + L-Carnitine [cytoplasm]. HMR 2703 (reversible), encoded by Slc22a27.
- Docosanoylcarnitine [mitochondrion] + L-Carnitine [cytoplasm] + 3.36438 prot_Q76M72 [cytoplasm] -> Docosanoylcarnitine [cytoplasm] + L-Carnitine [mitochondrion]. HMR 2703, encoded by Slc22a27.
- Docosanoylcarnitine [cytoplasm] + L-Carnitine [mitochondrion] + 1.49338 prot_A0JNU1 [cytoplasm] -> Docosanoylcarnitine [mitochondrion] + L-Carnitine [cytoplasm]. HMR 2703 (reversible), encoded by Slc22a29.
- Docosanoylcarnitine [mitochondrion] + L-Carnitine [cytoplasm] + 1.49338 prot_A0JNU1 [cytoplasm] -> Docosanoylcarnitine [cytoplasm] + L-Carnitine [mitochondrion]. HMR 2703, encoded by Slc22a29.
- Docosanoylcarnitine [cytoplasm] + L-Carnitine [mitochondrion] + 18.4087 prot_A0A3B2WB35 [cytoplasm] -> Docosanoylcarnitine [mitochondrion] + L-Carnitine [cytoplasm]. HMR 2703 (reversible), encoded by Slc22a1.
- Docosanoylcarnitine [mitochondrion] + L-Carnitine [cytoplasm] + 18.4087 prot_A0A3B2WB35 [cytoplasm] -> Docosanoylcarnitine [cytoplasm] + L-Carnitine [mitochondrion]. HMR 2703, encoded by Slc22a1.
- Docosanoylcarnitine [cytoplasm] + L-Carnitine [mitochondrion] + 4.88828 prot_Q7TPW6 [cytoplasm] -> Docosanoylcarnitine [mitochondrion] + L-Carnitine [cytoplasm]. HMR 2703 (reversible), encoded by Slc25a20.
- Docosanoylcarnitine [mitochondrion] + L-Carnitine [cytoplasm] + 4.88828 prot_Q7TPW6 [cytoplasm] -> Docosanoylcarnitine [cytoplasm] + L-Carnitine [mitochondrion]. HMR 2703, encoded by Slc25a20.
- Docosanoylcarnitine [cytoplasm] + L-Carnitine [mitochondrion] + 0.415778 prot_Q8BL03 [cytoplasm] -> Docosanoylcarnitine [mitochondrion] + L-Carnitine [cytoplasm]. HMR 2703 (reversible), encoded by Slc25a29.
- Docosanoylcarnitine [mitochondrion] + L-Carnitine [cytoplasm] + 0.415778 prot_Q8BL03 [cytoplasm] -> Docosanoylcarnitine [cytoplasm] + L-Carnitine [mitochondrion]. HMR 2703, encoded by Slc25a29.
- L-Carnitine [mitochondrion] + Docosanoyl Coenzyme A [mitochondrion] + 0.195369 prot_H7BX88 [cytoplasm] -> Docosanoylcarnitine [mitochondrion] + CoA [mitochondrion]. Carnitine O-Acetyltransferase (reversible), encoded by Crat.
- Docosanoylcarnitine [mitochondrion] + CoA [mitochondrion] + 0.195369 prot_H7BX88 [cytoplasm] -> L-Carnitine [mitochondrion] + Docosanoyl Coenzyme A [mitochondrion]. Carnitine O-Acetyltransferase, encoded by Crat.
- L-Carnitine [mitochondrion] + Docosanoyl Coenzyme A [mitochondrion] + 0.0132414 prot_A2A8E7 [cytoplasm] -> Docosanoylcarnitine [mitochondrion] + CoA [mitochondrion]. Carnitine O-Acetyltransferase (reversible), encoded by Cpt2.
- Docosanoylcarnitine [mitochondrion] + CoA [mitochondrion] + 0.0132414 prot_A2A8E7 [cytoplasm] -> L-Carnitine [mitochondrion] + Docosanoyl Coenzyme A [mitochondrion]. Carnitine O-Acetyltransferase, encoded by Cpt2.
- Docosenoylcarnitine [cytoplasm] + L-Carnitine [mitochondrion] + 7.81775 prot_Q8VCA0 [cytoplasm] -> Docosenoylcarnitine [mitochondrion] + L-Carnitine [cytoplasm]. HMR 2706 (reversible), encoded by Slc22a19.
- Docosenoylcarnitine [mitochondrion] + L-Carnitine [cytoplasm] + 7.81775 prot_Q8VCA0 [cytoplasm] -> Docosenoylcarnitine [cytoplasm] + L-Carnitine [mitochondrion]. HMR 2706, encoded by Slc22a19.
- Docosenoylcarnitine [cytoplasm] + L-Carnitine [mitochondrion] + 4.52644 prot_Q9Z306 [cytoplasm] -> Docosenoylcarnitine [mitochondrion] + L-Carnitine [cytoplasm]. HMR 2706 (reversible), encoded by Slc22a4.
- Docosenoylcarnitine [mitochondrion] + L-Carnitine [cytoplasm] + 4.52644 prot_Q9Z306 [cytoplasm] -> Docosenoylcarnitine [cytoplasm] + L-Carnitine [mitochondrion]. HMR 2706, encoded by Slc22a4.
- Docosenoylcarnitine [cytoplasm] + L-Carnitine [mitochondrion] + 3.09369 prot_Q810T7 [cytoplasm] -> Docosenoylcarnitine [mitochondrion] + L-Carnitine [cytoplasm]. HMR 2706 (reversible), encoded by Slc22a30.
- Docosenoylcarnitine [mitochondrion] + L-Carnitine [cytoplasm] + 3.09369 prot_Q810T7 [cytoplasm] -> Docosenoylcarnitine [cytoplasm] + L-Carnitine [mitochondrion]. HMR 2706, encoded by Slc22a30.
- Docosenoylcarnitine [cytoplasm] + L-Carnitine [mitochondrion] + 13.5719 prot_Q8VDE6 [cytoplasm] -> Docosenoylcarnitine [mitochondrion] + L-Carnitine [cytoplasm]. HMR 2706 (reversible), encoded by Slc22a26.
- Docosenoylcarnitine [mitochondrion] + L-Carnitine [cytoplasm] + 13.5719 prot_Q8VDE6 [cytoplasm] -> Docosenoylcarnitine [cytoplasm] + L-Carnitine [mitochondrion]. HMR 2706, encoded by Slc22a26.
- Docosenoylcarnitine [cytoplasm] + L-Carnitine [mitochondrion] + 1.24268 prot_Q8BWE8 [cytoplasm] -> Docosenoylcarnitine [mitochondrion] + L-Carnitine [cytoplasm]. HMR 2706 (reversible), encoded by Slc22a28.
- Docosenoylcarnitine [mitochondrion] + L-Carnitine [cytoplasm] + 1.24268 prot_Q8BWE8 [cytoplasm] -> Docosenoylcarnitine [cytoplasm] + L-Carnitine [mitochondrion]. HMR 2706, encoded by Slc22a28.
- Docosenoylcarnitine [cytoplasm] + L-Carnitine [mitochondrion] + 3.94468 prot_Q76M72 [cytoplasm] -> Docosenoylcarnitine [mitochondrion] + L-Carnitine [cytoplasm]. HMR 2706 (reversible), encoded by Slc22a27.
- Docosenoylcarnitine [mitochondrion] + L-Carnitine [cytoplasm] + 3.94468 prot_Q76M72 [cytoplasm] -> Docosenoylcarnitine [cytoplasm] + L-Carnitine [mitochondrion]. HMR 2706, encoded by Slc22a27.
- Docosenoylcarnitine [cytoplasm] + L-Carnitine [mitochondrion] + 1.49338 prot_A0JNU1 [cytoplasm] -> Docosenoylcarnitine [mitochondrion] + L-Carnitine [cytoplasm]. HMR 2706 (reversible), encoded by Slc22a29.
- Docosenoylcarnitine [mitochondrion] + L-Carnitine [cytoplasm] + 1.49338 prot_A0JNU1 [cytoplasm] -> Docosenoylcarnitine [cytoplasm] + L-Carnitine [mitochondrion]. HMR 2706, encoded by Slc22a29.
- Docosenoylcarnitine [cytoplasm] + L-Carnitine [mitochondrion] + 25.5549 prot_A0A3B2WB35 [cytoplasm] -> Docosenoylcarnitine [mitochondrion] + L-Carnitine [cytoplasm]. HMR 2706 (reversible), encoded by Slc22a1.
- Docosenoylcarnitine [mitochondrion] + L-Carnitine [cytoplasm] + 25.5549 prot_A0A3B2WB35 [cytoplasm] -> Docosenoylcarnitine [cytoplasm] + L-Carnitine [mitochondrion]. HMR 2706, encoded by Slc22a1.
- Docosenoylcarnitine [cytoplasm] + L-Carnitine [mitochondrion] + 5.36892 prot_Q7TPW6 [cytoplasm] -> Docosenoylcarnitine [mitochondrion] + L-Carnitine [cytoplasm]. HMR 2706 (reversible), encoded by Slc25a20.
- Docosenoylcarnitine [mitochondrion] + L-Carnitine [cytoplasm] + 5.36892 prot_Q7TPW6 [cytoplasm] -> Docosenoylcarnitine [cytoplasm] + L-Carnitine [mitochondrion]. HMR 2706, encoded by Slc25a20.
- Docosenoylcarnitine [cytoplasm] + L-Carnitine [mitochondrion] + 0.415778 prot_Q8BL03 [cytoplasm] -> Docosenoylcarnitine [mitochondrion] + L-Carnitine [cytoplasm]. HMR 2706 (reversible), encoded by Slc25a29.
- Docosenoylcarnitine [mitochondrion] + L-Carnitine [cytoplasm] + 0.415778 prot_Q8BL03 [cytoplasm] -> Docosenoylcarnitine [cytoplasm] + L-Carnitine [mitochondrion]. HMR 2706, encoded by Slc25a29.
- Docosenoyl Coenzyme A [mitochondrion] + L-Carnitine [mitochondrion] + 0.195369 prot_H7BX88 [cytoplasm] -> Docosenoylcarnitine [mitochondrion] + CoA [mitochondrion]. Carnitine O-Acetyltransferase, encoded by Crat.
- Docosenoylcarnitine [mitochondrion] + CoA [mitochondrion] + 0.195369 prot_H7BX88 [cytoplasm] -> Docosenoyl Coenzyme A [mitochondrion] + L-Carnitine [mitochondrion]. Carnitine O-Acetyltransferase (reversible), encoded by Crat.
- Docosenoyl Coenzyme A [mitochondrion] + L-Carnitine [mitochondrion] + 0.0132414 prot_A2A8E7 [cytoplasm] -> Docosenoylcarnitine [mitochondrion] + CoA [mitochondrion]. Carnitine O-Acetyltransferase, encoded by Cpt2.
- Docosenoylcarnitine [mitochondrion] + CoA [mitochondrion] + 0.0132414 prot_A2A8E7 [cytoplasm] -> Docosenoyl Coenzyme A [mitochondrion] + L-Carnitine [mitochondrion]. Carnitine O-Acetyltransferase (reversible), encoded by Cpt2.
- Docosenoylcarnitine(11) [cytoplasm] + L-Carnitine [mitochondrion] + 7.81775 prot_Q8VCA0 [cytoplasm] -> Docosenoylcarnitine(11) [mitochondrion] + L-Carnitine [cytoplasm]. HMR 2709 (reversible), encoded by Slc22a19.
- Docosenoylcarnitine(11) [mitochondrion] + L-Carnitine [cytoplasm] + 7.81775 prot_Q8VCA0 [cytoplasm] -> Docosenoylcarnitine(11) [cytoplasm] + L-Carnitine [mitochondrion]. HMR 2709, encoded by Slc22a19.
- Docosenoylcarnitine(11) [cytoplasm] + L-Carnitine [mitochondrion] + 4.52644 prot_Q9Z306 [cytoplasm] -> Docosenoylcarnitine(11) [mitochondrion] + L-Carnitine [cytoplasm]. HMR 2709 (reversible), encoded by Slc22a4.
- Docosenoylcarnitine(11) [mitochondrion] + L-Carnitine [cytoplasm] + 4.52644 prot_Q9Z306 [cytoplasm] -> Docosenoylcarnitine(11) [cytoplasm] + L-Carnitine [mitochondrion]. HMR 2709, encoded by Slc22a4.
- Docosenoylcarnitine(11) [cytoplasm] + L-Carnitine [mitochondrion] + 3.09369 prot_Q810T7 [cytoplasm] -> Docosenoylcarnitine(11) [mitochondrion] + L-Carnitine [cytoplasm]. HMR 2709 (reversible), encoded by Slc22a30.
- Docosenoylcarnitine(11) [mitochondrion] + L-Carnitine [cytoplasm] + 3.09369 prot_Q810T7 [cytoplasm] -> Docosenoylcarnitine(11) [cytoplasm] + L-Carnitine [mitochondrion]. HMR 2709, encoded by Slc22a30.
- Docosenoylcarnitine(11) [cytoplasm] + L-Carnitine [mitochondrion] + 13.5719 prot_Q8VDE6 [cytoplasm] -> Docosenoylcarnitine(11) [mitochondrion] + L-Carnitine [cytoplasm]. HMR 2709 (reversible), encoded by Slc22a26.
- Docosenoylcarnitine(11) [mitochondrion] + L-Carnitine [cytoplasm] + 13.5719 prot_Q8VDE6 [cytoplasm] -> Docosenoylcarnitine(11) [cytoplasm] + L-Carnitine [mitochondrion]. HMR 2709, encoded by Slc22a26.
- Docosenoylcarnitine(11) [cytoplasm] + L-Carnitine [mitochondrion] + 1.24268 prot_Q8BWE8 [cytoplasm] -> Docosenoylcarnitine(11) [mitochondrion] + L-Carnitine [cytoplasm]. HMR 2709 (reversible), encoded by Slc22a28.
- Docosenoylcarnitine(11) [mitochondrion] + L-Carnitine [cytoplasm] + 1.24268 prot_Q8BWE8 [cytoplasm] -> Docosenoylcarnitine(11) [cytoplasm] + L-Carnitine [mitochondrion]. HMR 2709, encoded by Slc22a28.
- Docosenoylcarnitine(11) [cytoplasm] + L-Carnitine [mitochondrion] + 3.94468 prot_Q76M72 [cytoplasm] -> Docosenoylcarnitine(11) [mitochondrion] + L-Carnitine [cytoplasm]. HMR 2709 (reversible), encoded by Slc22a27.
- Docosenoylcarnitine(11) [mitochondrion] + L-Carnitine [cytoplasm] + 3.94468 prot_Q76M72 [cytoplasm] -> Docosenoylcarnitine(11) [cytoplasm] + L-Carnitine [mitochondrion]. HMR 2709, encoded by Slc22a27.
- Docosenoylcarnitine(11) [cytoplasm] + L-Carnitine [mitochondrion] + 1.49338 prot_A0JNU1 [cytoplasm] -> Docosenoylcarnitine(11) [mitochondrion] + L-Carnitine [cytoplasm]. HMR 2709 (reversible), encoded by Slc22a29.
- Docosenoylcarnitine(11) [mitochondrion] + L-Carnitine [cytoplasm] + 1.49338 prot_A0JNU1 [cytoplasm] -> Docosenoylcarnitine(11) [cytoplasm] + L-Carnitine [mitochondrion]. HMR 2709, encoded by Slc22a29.
- Docosenoylcarnitine(11) [cytoplasm] + L-Carnitine [mitochondrion] + 25.5549 prot_A0A3B2WB35 [cytoplasm] -> Docosenoylcarnitine(11) [mitochondrion] + L-Carnitine [cytoplasm]. HMR 2709 (reversible), encoded by Slc22a1.
- Docosenoylcarnitine(11) [mitochondrion] + L-Carnitine [cytoplasm] + 25.5549 prot_A0A3B2WB35 [cytoplasm] -> Docosenoylcarnitine(11) [cytoplasm] + L-Carnitine [mitochondrion]. HMR 2709, encoded by Slc22a1.
- Docosenoylcarnitine(11) [cytoplasm] + L-Carnitine [mitochondrion] + 5.36892 prot_Q7TPW6 [cytoplasm] -> Docosenoylcarnitine(11) [mitochondrion] + L-Carnitine [cytoplasm]. HMR 2709 (reversible), encoded by Slc25a20.
- Docosenoylcarnitine(11) [mitochondrion] + L-Carnitine [cytoplasm] + 5.36892 prot_Q7TPW6 [cytoplasm] -> Docosenoylcarnitine(11) [cytoplasm] + L-Carnitine [mitochondrion]. HMR 2709, encoded by Slc25a20.
- Docosenoylcarnitine(11) [cytoplasm] + L-Carnitine [mitochondrion] + 0.415778 prot_Q8BL03 [cytoplasm] -> Docosenoylcarnitine(11) [mitochondrion] + L-Carnitine [cytoplasm]. HMR 2709 (reversible), encoded by Slc25a29.
- Docosenoylcarnitine(11) [mitochondrion] + L-Carnitine [cytoplasm] + 0.415778 prot_Q8BL03 [cytoplasm] -> Docosenoylcarnitine(11) [cytoplasm] + L-Carnitine [mitochondrion]. HMR 2709, encoded by Slc25a29.
- 11Z-Docosenoyl Coenzyme A [mitochondrion] + L-Carnitine [mitochondrion] + 0.195369 prot_H7BX88 [cytoplasm] -> Docosenoylcarnitine(11) [mitochondrion] + CoA [mitochondrion]. Carnitine O-Acetyltransferase, encoded by Crat.
- Docosenoylcarnitine(11) [mitochondrion] + CoA [mitochondrion] + 0.195369 prot_H7BX88 [cytoplasm] -> 11Z-Docosenoyl Coenzyme A [mitochondrion] + L-Carnitine [mitochondrion]. Carnitine O-Acetyltransferase (reversible), encoded by Crat.
- 11Z-Docosenoyl Coenzyme A [mitochondrion] + L-Carnitine [mitochondrion] + 0.0132414 prot_A2A8E7 [cytoplasm] -> Docosenoylcarnitine(11) [mitochondrion] + CoA [mitochondrion]. Carnitine O-Acetyltransferase, encoded by Cpt2.
- Docosenoylcarnitine(11) [mitochondrion] + CoA [mitochondrion] + 0.0132414 prot_A2A8E7 [cytoplasm] -> 11Z-Docosenoyl Coenzyme A [mitochondrion] + L-Carnitine [mitochondrion]. Carnitine O-Acetyltransferase (reversible), encoded by Cpt2.
- Octadecatrienoylcarnitine [cytoplasm] + L-Carnitine [mitochondrion] + 2.85263 prot_Q8VCA0 [cytoplasm] -> Octadecatrienoylcarnitine [mitochondrion] + L-Carnitine [cytoplasm]. HMR 2712 (reversible), encoded by Slc22a19.
- Octadecatrienoylcarnitine [mitochondrion] + L-Carnitine [cytoplasm] + 2.85263 prot_Q8VCA0 [cytoplasm] -> Octadecatrienoylcarnitine [cytoplasm] + L-Carnitine [mitochondrion]. HMR 2712, encoded by Slc22a19.
- Octadecatrienoylcarnitine [cytoplasm] + L-Carnitine [mitochondrion] + 1.28095 prot_Q9Z306 [cytoplasm] -> Octadecatrienoylcarnitine [mitochondrion] + L-Carnitine [cytoplasm]. HMR 2712 (reversible), encoded by Slc22a4.
- Octadecatrienoylcarnitine [mitochondrion] + L-Carnitine [cytoplasm] + 1.28095 prot_Q9Z306 [cytoplasm] -> Octadecatrienoylcarnitine [cytoplasm] + L-Carnitine [mitochondrion]. HMR 2712, encoded by Slc22a4.
- Octadecatrienoylcarnitine [cytoplasm] + L-Carnitine [mitochondrion] + 0.941039 prot_Q810T7 [cytoplasm] -> Octadecatrienoylcarnitine [mitochondrion] + L-Carnitine [cytoplasm]. HMR 2712 (reversible), encoded by Slc22a30.
- Octadecatrienoylcarnitine [mitochondrion] + L-Carnitine [cytoplasm] + 0.941039 prot_Q810T7 [cytoplasm] -> Octadecatrienoylcarnitine [cytoplasm] + L-Carnitine [mitochondrion]. HMR 2712, encoded by Slc22a30.
- Octadecatrienoylcarnitine [cytoplasm] + L-Carnitine [mitochondrion] + 6.86923 prot_Q8VDE6 [cytoplasm] -> Octadecatrienoylcarnitine [mitochondrion] + L-Carnitine [cytoplasm]. HMR 2712 (reversible), encoded by Slc22a26.
- Octadecatrienoylcarnitine [mitochondrion] + L-Carnitine [cytoplasm] + 6.86923 prot_Q8VDE6 [cytoplasm] -> Octadecatrienoylcarnitine [cytoplasm] + L-Carnitine [mitochondrion]. HMR 2712, encoded by Slc22a26.
- Octadecatrienoylcarnitine [cytoplasm] + L-Carnitine [mitochondrion] + 0.419407 prot_Q8BWE8 [cytoplasm] -> Octadecatrienoylcarnitine [mitochondrion] + L-Carnitine [cytoplasm]. HMR 2712 (reversible), encoded by Slc22a28.
- Octadecatrienoylcarnitine [mitochondrion] + L-Carnitine [cytoplasm] + 0.419407 prot_Q8BWE8 [cytoplasm] -> Octadecatrienoylcarnitine [cytoplasm] + L-Carnitine [mitochondrion]. HMR 2712, encoded by Slc22a28.
- Octadecatrienoylcarnitine [cytoplasm] + L-Carnitine [mitochondrion] + 1.16925 prot_Q76M72 [cytoplasm] -> Octadecatrienoylcarnitine [mitochondrion] + L-Carnitine [cytoplasm]. HMR 2712 (reversible), encoded by Slc22a27.
- Octadecatrienoylcarnitine [mitochondrion] + L-Carnitine [cytoplasm] + 1.16925 prot_Q76M72 [cytoplasm] -> Octadecatrienoylcarnitine [cytoplasm] + L-Carnitine [mitochondrion]. HMR 2712, encoded by Slc22a27.
- Octadecatrienoylcarnitine [cytoplasm] + L-Carnitine [mitochondrion] + 0.50063 prot_A0JNU1 [cytoplasm] -> Octadecatrienoylcarnitine [mitochondrion] + L-Carnitine [cytoplasm]. HMR 2712 (reversible), encoded by Slc22a29.
- Octadecatrienoylcarnitine [mitochondrion] + L-Carnitine [cytoplasm] + 0.50063 prot_A0JNU1 [cytoplasm] -> Octadecatrienoylcarnitine [cytoplasm] + L-Carnitine [mitochondrion]. HMR 2712, encoded by Slc22a29.
- Octadecatrienoylcarnitine [cytoplasm] + L-Carnitine [mitochondrion] + 8.2973 prot_A0A3B2WB35 [cytoplasm] -> Octadecatrienoylcarnitine [mitochondrion] + L-Carnitine [cytoplasm]. HMR 2712 (reversible), encoded by Slc22a1.
- Octadecatrienoylcarnitine [mitochondrion] + L-Carnitine [cytoplasm] + 8.2973 prot_A0A3B2WB35 [cytoplasm] -> Octadecatrienoylcarnitine [cytoplasm] + L-Carnitine [mitochondrion]. HMR 2712, encoded by Slc22a1.
- Octadecatrienoylcarnitine [cytoplasm] + L-Carnitine [mitochondrion] + 2.66563 prot_Q7TPW6 [cytoplasm] -> Octadecatrienoylcarnitine [mitochondrion] + L-Carnitine [cytoplasm]. HMR 2712 (reversible), encoded by Slc25a20.
- Octadecatrienoylcarnitine [mitochondrion] + L-Carnitine [cytoplasm] + 2.66563 prot_Q7TPW6 [cytoplasm] -> Octadecatrienoylcarnitine [cytoplasm] + L-Carnitine [mitochondrion]. HMR 2712, encoded by Slc25a20.
- Octadecatrienoylcarnitine [cytoplasm] + L-Carnitine [mitochondrion] + 0.16935 prot_Q8BL03 [cytoplasm] -> Octadecatrienoylcarnitine [mitochondrion] + L-Carnitine [cytoplasm]. HMR 2712 (reversible), encoded by Slc25a29.
- Octadecatrienoylcarnitine [mitochondrion] + L-Carnitine [cytoplasm] + 0.16935 prot_Q8BL03 [cytoplasm] -> Octadecatrienoylcarnitine [cytoplasm] + L-Carnitine [mitochondrion]. HMR 2712, encoded by Slc25a29.
- L-Carnitine [mitochondrion] + Alpha-Linolenoyl Coenzyme A [mitochondrion] + 0.195369 prot_H7BX88 [cytoplasm] -> Octadecatrienoylcarnitine [mitochondrion] + CoA [mitochondrion]. Carnitine O-Acetyltransferase (reversible), encoded by Crat.
- Octadecatrienoylcarnitine [mitochondrion] + CoA [mitochondrion] + 0.195369 prot_H7BX88 [cytoplasm] -> L-Carnitine [mitochondrion] + Alpha-Linolenoyl Coenzyme A [mitochondrion]. Carnitine O-Acetyltransferase, encoded by Crat.
- L-Carnitine [mitochondrion] + Alpha-Linolenoyl Coenzyme A [mitochondrion] + 0.0132414 prot_A2A8E7 [cytoplasm] -> Octadecatrienoylcarnitine [mitochondrion] + CoA [mitochondrion]. Carnitine O-Acetyltransferase (reversible), encoded by Cpt2.
- Octadecatrienoylcarnitine [mitochondrion] + CoA [mitochondrion] + 0.0132414 prot_A2A8E7 [cytoplasm] -> L-Carnitine [mitochondrion] + Alpha-Linolenoyl Coenzyme A [mitochondrion]. Carnitine O-Acetyltransferase, encoded by Cpt2.
- L-Carnitine [mitochondrion] + 7.81775 prot_Q8VCA0 [cytoplasm] + 6Z,9Z,12Z,15Z-Octadecatetraenoylcarnitine [cytoplasm] -> L-Carnitine [cytoplasm] + 6Z,9Z,12Z,15Z-Octadecatetraenoylcarnitine [mitochondrion]. HMR 2715, encoded by Slc22a19.
- L-Carnitine [cytoplasm] + 7.81775 prot_Q8VCA0 [cytoplasm] + 6Z,9Z,12Z,15Z-Octadecatetraenoylcarnitine [mitochondrion] -> L-Carnitine [mitochondrion] + 6Z,9Z,12Z,15Z-Octadecatetraenoylcarnitine [cytoplasm]. HMR 2715 (reversible), encoded by Slc22a19.
- L-Carnitine [mitochondrion] + 4.52644 prot_Q9Z306 [cytoplasm] + 6Z,9Z,12Z,15Z-Octadecatetraenoylcarnitine [cytoplasm] -> L-Carnitine [cytoplasm] + 6Z,9Z,12Z,15Z-Octadecatetraenoylcarnitine [mitochondrion]. HMR 2715, encoded by Slc22a4.
- L-Carnitine [cytoplasm] + 4.52644 prot_Q9Z306 [cytoplasm] + 6Z,9Z,12Z,15Z-Octadecatetraenoylcarnitine [mitochondrion] -> L-Carnitine [mitochondrion] + 6Z,9Z,12Z,15Z-Octadecatetraenoylcarnitine [cytoplasm]. HMR 2715 (reversible), encoded by Slc22a4.
- L-Carnitine [mitochondrion] + 3.09369 prot_Q810T7 [cytoplasm] + 6Z,9Z,12Z,15Z-Octadecatetraenoylcarnitine [cytoplasm] -> L-Carnitine [cytoplasm] + 6Z,9Z,12Z,15Z-Octadecatetraenoylcarnitine [mitochondrion]. HMR 2715, encoded by Slc22a30.
- L-Carnitine [cytoplasm] + 3.09369 prot_Q810T7 [cytoplasm] + 6Z,9Z,12Z,15Z-Octadecatetraenoylcarnitine [mitochondrion] -> L-Carnitine [mitochondrion] + 6Z,9Z,12Z,15Z-Octadecatetraenoylcarnitine [cytoplasm]. HMR 2715 (reversible), encoded by Slc22a30.
- L-Carnitine [mitochondrion] + 13.5719 prot_Q8VDE6 [cytoplasm] + 6Z,9Z,12Z,15Z-Octadecatetraenoylcarnitine [cytoplasm] -> L-Carnitine [cytoplasm] + 6Z,9Z,12Z,15Z-Octadecatetraenoylcarnitine [mitochondrion]. HMR 2715, encoded by Slc22a26.
- L-Carnitine [cytoplasm] + 13.5719 prot_Q8VDE6 [cytoplasm] + 6Z,9Z,12Z,15Z-Octadecatetraenoylcarnitine [mitochondrion] -> L-Carnitine [mitochondrion] + 6Z,9Z,12Z,15Z-Octadecatetraenoylcarnitine [cytoplasm]. HMR 2715 (reversible), encoded by Slc22a26.
- L-Carnitine [mitochondrion] + 1.24268 prot_Q8BWE8 [cytoplasm] + 6Z,9Z,12Z,15Z-Octadecatetraenoylcarnitine [cytoplasm] -> L-Carnitine [cytoplasm] + 6Z,9Z,12Z,15Z-Octadecatetraenoylcarnitine [mitochondrion]. HMR 2715, encoded by Slc22a28.
- L-Carnitine [cytoplasm] + 1.24268 prot_Q8BWE8 [cytoplasm] + 6Z,9Z,12Z,15Z-Octadecatetraenoylcarnitine [mitochondrion] -> L-Carnitine [mitochondrion] + 6Z,9Z,12Z,15Z-Octadecatetraenoylcarnitine [cytoplasm]. HMR 2715 (reversible), encoded by Slc22a28.
- L-Carnitine [mitochondrion] + 3.94468 prot_Q76M72 [cytoplasm] + 6Z,9Z,12Z,15Z-Octadecatetraenoylcarnitine [cytoplasm] -> L-Carnitine [cytoplasm] + 6Z,9Z,12Z,15Z-Octadecatetraenoylcarnitine [mitochondrion]. HMR 2715, encoded by Slc22a27.
- L-Carnitine [cytoplasm] + 3.94468 prot_Q76M72 [cytoplasm] + 6Z,9Z,12Z,15Z-Octadecatetraenoylcarnitine [mitochondrion] -> L-Carnitine [mitochondrion] + 6Z,9Z,12Z,15Z-Octadecatetraenoylcarnitine [cytoplasm]. HMR 2715 (reversible), encoded by Slc22a27.
- L-Carnitine [mitochondrion] + 1.49338 prot_A0JNU1 [cytoplasm] + 6Z,9Z,12Z,15Z-Octadecatetraenoylcarnitine [cytoplasm] -> L-Carnitine [cytoplasm] + 6Z,9Z,12Z,15Z-Octadecatetraenoylcarnitine [mitochondrion]. HMR 2715, encoded by Slc22a29.
- L-Carnitine [cytoplasm] + 1.49338 prot_A0JNU1 [cytoplasm] + 6Z,9Z,12Z,15Z-Octadecatetraenoylcarnitine [mitochondrion] -> L-Carnitine [mitochondrion] + 6Z,9Z,12Z,15Z-Octadecatetraenoylcarnitine [cytoplasm]. HMR 2715 (reversible), encoded by Slc22a29.
- L-Carnitine [mitochondrion] + 25.5549 prot_A0A3B2WB35 [cytoplasm] + 6Z,9Z,12Z,15Z-Octadecatetraenoylcarnitine [cytoplasm] -> L-Carnitine [cytoplasm] + 6Z,9Z,12Z,15Z-Octadecatetraenoylcarnitine [mitochondrion]. HMR 2715, encoded by Slc22a1.
- L-Carnitine [cytoplasm] + 25.5549 prot_A0A3B2WB35 [cytoplasm] + 6Z,9Z,12Z,15Z-Octadecatetraenoylcarnitine [mitochondrion] -> L-Carnitine [mitochondrion] + 6Z,9Z,12Z,15Z-Octadecatetraenoylcarnitine [cytoplasm]. HMR 2715 (reversible), encoded by Slc22a1.
- L-Carnitine [mitochondrion] + 5.36892 prot_Q7TPW6 [cytoplasm] + 6Z,9Z,12Z,15Z-Octadecatetraenoylcarnitine [cytoplasm] -> L-Carnitine [cytoplasm] + 6Z,9Z,12Z,15Z-Octadecatetraenoylcarnitine [mitochondrion]. HMR 2715, encoded by Slc25a20.
- L-Carnitine [cytoplasm] + 5.36892 prot_Q7TPW6 [cytoplasm] + 6Z,9Z,12Z,15Z-Octadecatetraenoylcarnitine [mitochondrion] -> L-Carnitine [mitochondrion] + 6Z,9Z,12Z,15Z-Octadecatetraenoylcarnitine [cytoplasm]. HMR 2715 (reversible), encoded by Slc25a20.
- L-Carnitine [mitochondrion] + 0.415778 prot_Q8BL03 [cytoplasm] + 6Z,9Z,12Z,15Z-Octadecatetraenoylcarnitine [cytoplasm] -> L-Carnitine [cytoplasm] + 6Z,9Z,12Z,15Z-Octadecatetraenoylcarnitine [mitochondrion]. HMR 2715, encoded by Slc25a29.
- L-Carnitine [cytoplasm] + 0.415778 prot_Q8BL03 [cytoplasm] + 6Z,9Z,12Z,15Z-Octadecatetraenoylcarnitine [mitochondrion] -> L-Carnitine [mitochondrion] + 6Z,9Z,12Z,15Z-Octadecatetraenoylcarnitine [cytoplasm]. HMR 2715 (reversible), encoded by Slc25a29.
- L-Carnitine [mitochondrion] + 8Z,11Z,14Z,17Z-Eicosatetraenoylcarnitine [cytoplasm] + 7.81775 prot_Q8VCA0 [cytoplasm] -> L-Carnitine [cytoplasm] + 8Z,11Z,14Z,17Z-Eicosatetraenoylcarnitine [mitochondrion]. HMR 2718, encoded by Slc22a19.
- L-Carnitine [cytoplasm] + 8Z,11Z,14Z,17Z-Eicosatetraenoylcarnitine [mitochondrion] + 7.81775 prot_Q8VCA0 [cytoplasm] -> L-Carnitine [mitochondrion] + 8Z,11Z,14Z,17Z-Eicosatetraenoylcarnitine [cytoplasm]. HMR 2718 (reversible), encoded by Slc22a19.
- L-Carnitine [mitochondrion] + 8Z,11Z,14Z,17Z-Eicosatetraenoylcarnitine [cytoplasm] + 4.52644 prot_Q9Z306 [cytoplasm] -> L-Carnitine [cytoplasm] + 8Z,11Z,14Z,17Z-Eicosatetraenoylcarnitine [mitochondrion]. HMR 2718, encoded by Slc22a4.
- L-Carnitine [cytoplasm] + 8Z,11Z,14Z,17Z-Eicosatetraenoylcarnitine [mitochondrion] + 4.52644 prot_Q9Z306 [cytoplasm] -> L-Carnitine [mitochondrion] + 8Z,11Z,14Z,17Z-Eicosatetraenoylcarnitine [cytoplasm]. HMR 2718 (reversible), encoded by Slc22a4.
- L-Carnitine [mitochondrion] + 8Z,11Z,14Z,17Z-Eicosatetraenoylcarnitine [cytoplasm] + 3.09369 prot_Q810T7 [cytoplasm] -> L-Carnitine [cytoplasm] + 8Z,11Z,14Z,17Z-Eicosatetraenoylcarnitine [mitochondrion]. HMR 2718, encoded by Slc22a30.
- L-Carnitine [cytoplasm] + 8Z,11Z,14Z,17Z-Eicosatetraenoylcarnitine [mitochondrion] + 3.09369 prot_Q810T7 [cytoplasm] -> L-Carnitine [mitochondrion] + 8Z,11Z,14Z,17Z-Eicosatetraenoylcarnitine [cytoplasm]. HMR 2718 (reversible), encoded by Slc22a30.
- L-Carnitine [mitochondrion] + 8Z,11Z,14Z,17Z-Eicosatetraenoylcarnitine [cytoplasm] + 13.5719 prot_Q8VDE6 [cytoplasm] -> L-Carnitine [cytoplasm] + 8Z,11Z,14Z,17Z-Eicosatetraenoylcarnitine [mitochondrion]. HMR 2718, encoded by Slc22a26.
- L-Carnitine [cytoplasm] + 8Z,11Z,14Z,17Z-Eicosatetraenoylcarnitine [mitochondrion] + 13.5719 prot_Q8VDE6 [cytoplasm] -> L-Carnitine [mitochondrion] + 8Z,11Z,14Z,17Z-Eicosatetraenoylcarnitine [cytoplasm]. HMR 2718 (reversible), encoded by Slc22a26.
- L-Carnitine [mitochondrion] + 8Z,11Z,14Z,17Z-Eicosatetraenoylcarnitine [cytoplasm] + 1.24268 prot_Q8BWE8 [cytoplasm] -> L-Carnitine [cytoplasm] + 8Z,11Z,14Z,17Z-Eicosatetraenoylcarnitine [mitochondrion]. HMR 2718, encoded by Slc22a28.
- L-Carnitine [cytoplasm] + 8Z,11Z,14Z,17Z-Eicosatetraenoylcarnitine [mitochondrion] + 1.24268 prot_Q8BWE8 [cytoplasm] -> L-Carnitine [mitochondrion] + 8Z,11Z,14Z,17Z-Eicosatetraenoylcarnitine [cytoplasm]. HMR 2718 (reversible), encoded by Slc22a28.
- L-Carnitine [mitochondrion] + 8Z,11Z,14Z,17Z-Eicosatetraenoylcarnitine [cytoplasm] + 3.94468 prot_Q76M72 [cytoplasm] -> L-Carnitine [cytoplasm] + 8Z,11Z,14Z,17Z-Eicosatetraenoylcarnitine [mitochondrion]. HMR 2718, encoded by Slc22a27.
- L-Carnitine [cytoplasm] + 8Z,11Z,14Z,17Z-Eicosatetraenoylcarnitine [mitochondrion] + 3.94468 prot_Q76M72 [cytoplasm] -> L-Carnitine [mitochondrion] + 8Z,11Z,14Z,17Z-Eicosatetraenoylcarnitine [cytoplasm]. HMR 2718 (reversible), encoded by Slc22a27.
- L-Carnitine [mitochondrion] + 8Z,11Z,14Z,17Z-Eicosatetraenoylcarnitine [cytoplasm] + 1.49338 prot_A0JNU1 [cytoplasm] -> L-Carnitine [cytoplasm] + 8Z,11Z,14Z,17Z-Eicosatetraenoylcarnitine [mitochondrion]. HMR 2718, encoded by Slc22a29.
- L-Carnitine [cytoplasm] + 8Z,11Z,14Z,17Z-Eicosatetraenoylcarnitine [mitochondrion] + 1.49338 prot_A0JNU1 [cytoplasm] -> L-Carnitine [mitochondrion] + 8Z,11Z,14Z,17Z-Eicosatetraenoylcarnitine [cytoplasm]. HMR 2718 (reversible), encoded by Slc22a29.
- L-Carnitine [mitochondrion] + 8Z,11Z,14Z,17Z-Eicosatetraenoylcarnitine [cytoplasm] + 25.5549 prot_A0A3B2WB35 [cytoplasm] -> L-Carnitine [cytoplasm] + 8Z,11Z,14Z,17Z-Eicosatetraenoylcarnitine [mitochondrion]. HMR 2718, encoded by Slc22a1.
- L-Carnitine [cytoplasm] + 8Z,11Z,14Z,17Z-Eicosatetraenoylcarnitine [mitochondrion] + 25.5549 prot_A0A3B2WB35 [cytoplasm] -> L-Carnitine [mitochondrion] + 8Z,11Z,14Z,17Z-Eicosatetraenoylcarnitine [cytoplasm]. HMR 2718 (reversible), encoded by Slc22a1.
- L-Carnitine [mitochondrion] + 8Z,11Z,14Z,17Z-Eicosatetraenoylcarnitine [cytoplasm] + 5.36892 prot_Q7TPW6 [cytoplasm] -> L-Carnitine [cytoplasm] + 8Z,11Z,14Z,17Z-Eicosatetraenoylcarnitine [mitochondrion]. HMR 2718, encoded by Slc25a20.
- L-Carnitine [cytoplasm] + 8Z,11Z,14Z,17Z-Eicosatetraenoylcarnitine [mitochondrion] + 5.36892 prot_Q7TPW6 [cytoplasm] -> L-Carnitine [mitochondrion] + 8Z,11Z,14Z,17Z-Eicosatetraenoylcarnitine [cytoplasm]. HMR 2718 (reversible), encoded by Slc25a20.
- L-Carnitine [mitochondrion] + 8Z,11Z,14Z,17Z-Eicosatetraenoylcarnitine [cytoplasm] + 0.415778 prot_Q8BL03 [cytoplasm] -> L-Carnitine [cytoplasm] + 8Z,11Z,14Z,17Z-Eicosatetraenoylcarnitine [mitochondrion]. HMR 2718, encoded by Slc25a29.
- L-Carnitine [cytoplasm] + 8Z,11Z,14Z,17Z-Eicosatetraenoylcarnitine [mitochondrion] + 0.415778 prot_Q8BL03 [cytoplasm] -> L-Carnitine [mitochondrion] + 8Z,11Z,14Z,17Z-Eicosatetraenoylcarnitine [cytoplasm]. HMR 2718 (reversible), encoded by Slc25a29.